lane122s000544_bin.1.s (franciscozorrilla/soil_auxo): Glycine, serine and threonine metabolism
Organism: an organism or community that the file does not name
4 reactions and 2 genes.
The model file names no subsystems; reactions are grouped by the subsystem or pathway that their identifiers have in BiGG, VMH, KEGG or MetaCyc, so a group may be only a fragment of its pathway.

- Choline + Nicotinamide adenine dinucleotide phosphate => Betaine aldehyde + H+ + Nicotinamide adenine dinucleotide phosphate - reduced in the cytosol. CHOLD3, no gene assigned.
- Betaine aldehyde + H2O + Nicotinamide adenine dinucleotide => Glycine betaine + 2 H+ + Nicotinamide adenine dinucleotide - reduced in the cytosol. Betaine-aldehyde dehydrogenase (EC 1.2.1.8), encoded by NODE_1_length_2128098_cov_95_834538_407.
- L-2,4-Diaminobutanoate + 2-Oxoglutarate + H+ => L-Aspartate 4-semialdehyde + L-Glutamate in the cytosol. DABAAT (EC 2.6.1.76), no gene assigned.
- Glycine + H+ + Lipoylprotein S2X => S Aminomethyldihydrolipoylprotein CH6NS2X + CO2 in the cytosol. Glycine-cleavage complex (EC 1.4.4.2), encoded by NODE_2_length_1020987_cov_112_926153_873.